Glutathione metabolism in Listeria monocytogenes serotype 1/2a str. 02-5993
Subsystem of 1196180.3 (emmamglass/PATHGENN), a genome-scale metabolic model of Listeria monocytogenes serotype 1/2a str. 02-5993. It holds 8 reactions and 7 genes.
The model file names no subsystems; reactions are grouped by the subsystem or pathway that their identifiers have in BiGG, VMH, KEGG or MetaCyc, so a group may be only a fragment of its pathway.
Gene identifiers with a prefix, such as btho:Btheta7330_01445, appear to be sequence matches in KEGG and can belong to other species.

1. Cytosol Aminopeptidase (rxn31689_c), EC 3.4.11.1, 3.4.11.2, 3.4.11.23
   R-S-Cysteinylglycine + H2O <-> R-S-Alanine + Glycine  (cytosol)
   Genes: btho:Btheta7330_01445

2. L-cysteinylglycine dipeptidase (rxn32991_c), EC 3.4.11.1, 3.4.11.2, 3.4.11.23
   Cys-Gly + H2O <-> Glycine + L-Cysteine  (cytosol)
   Genes: btho:Btheta7330_01445

3. Gamma-Glutamylcysteine Synthetase (rxn27893_c), EC 6.3.2.2
   ATP + L-Glutamate + L-Cysteine -> ADP + Phosphate + H+ + gamma-Glutamylcysteine  (cytosol)
   Genes: lmo:lmo2770

4. (5-L-Glutamyl)-L-amino-acid 5-glutamyltransferase (cyclizing) (rxn01981_c), EC 2.3.2.4
   gamma-Glutamylcysteine -> 5-Oxoproline + L-Cysteine  (cytosol)
   Genes: cct:CC1_08810

5. (5-L-Glutamyl)-L-amino-acid 5-glutamyltransferase (cyclizing) (rxn06472_c), EC 2.3.2.4
   (5-L-Glutamyl)-L-amino acid <-> L-Amino acid + 5-Oxoproline  (cytosol)
   Genes: cct:CC1_08810

6. Isocitrate Dehydrogenase (Nadp+) (rxn33806_c), EC 1.1.1.42
   NADP + Isocitrate -> NADPH + CO2 + 2-Oxoglutarate  (cytosol)
   Genes: lmo:lmo1566

7. Glutathione Reductase (Nadph) (rxn32133_c), EC 1.6.4.2, 1.8.1.7
   Oxidized glutathione + NADPH + H+ <-> NADP + 2 GSH  (cytosol)
   Genes: lmn:LM5578_0987 or lmn:LM5578_1574

8. GLUTATHIONE PEROXIDASE 6 (rxn33349_c), EC 1.11.1.9
   H2O2 + 2 GSH -> 2 H2O + Oxidized glutathione  (cytosol)
   Genes: lmn:LM5578_1065

Genes: btho:Btheta7330_01445, lmn:LM5578_0987, lmn:LM5578_1574, cct:CC1_08810, lmo:lmo1566, lmn:LM5578_1065, lmo:lmo2770